One subsystem of Mannheimia_succiniciproducens_MBEL55E_SEED_model (yw595/SEED), a genome-scale metabolic model of [Mannheimia] succiniciproducens MBEL55E: 4 reactions and 4 genes.

reaction | equation | compartment | EC | gene rule | PMID
ATP:acetate phosphotransferase | ATP + Acetate + H+ ⇌ ADP + Acetylphosphate | cytosol | 2.7.2.15 | peg.938 | -
Orthophosphate:oxaloacetate carboxyl-lyase (phosphorylating) | Phosphate + Oxaloacetate + 2 H+ ⇌ H2O + CO2 + Phosphoenolpyruvate | cytosol | 4.1.1.31 | peg.954 | -
Ethanol:NAD+ oxidoreductase | NAD + Ethanol ⇌ NADH + H+ + Acetaldehyde | cytosol | 1.1.1.1 | (peg.1692) or (peg.2063) | -
acetaldehyde:NAD+ oxidoreductase (CoA-acetylating) | NAD + CoA + Acetaldehyde ⇌ NADH + Acetyl-CoA + H+ | cytosol | 1.2.1.10 | peg.2063 | -

Genes: peg.938, peg.954, peg.2063, peg.1692

Subsystem: Fermentations: Mixed acid